Cardiolipin Biosynthesis CL(i-12:0/a-13:0/i-17:0/a-17:0) (SMP0049645, PW050553)

Organism: Homo sapiens
Category: Disease

Summary:
Cardiolipin (CL) is an important component of the inner mitochondrial membrane where it constitutes about 20% of the total lipid composition. It is essential for the optimal function of numerous enzymes that are involved in mitochondrial energy metabolism. (Wikipedia) Cardiolipin biosynthesis occurs mainly in the mitochondria, but there also exists an alternative synthesis route for CDP-diacylglycerol that takes place in the endoplasmic reticulum. This second route may supplement this pathway. All membrane-localized enzymes are coloured dark green in the image. First, dihydroxyacetone phosphate (or glycerone phosphate) from glycolysis is used by the cytosolic enzyme glycerol-3-phosphate dehydrogenase [NAD(+)] to synthesize sn-glycerol 3-phosphate. Second, the mitochondrial outer membrane enzyme glycerol-3-phosphate acyltransferase esterifies an acyl-group to the sn-1 position of sn-glycerol 3-phosphate to form 1-acyl-sn-glycerol 3-phosphate (lysophosphatidic acid or LPA). Third, the enzyme 1-acyl-sn-glycerol-3-phosphate acyltransferase converts LPA into phosphatidic acid (PA or 1,2-diacyl-sn-glycerol 3-phosphate) by esterifying an acyl-group to the sn-2 position of the glycerol backbone. PA is then transferred to the inner mitochondrial membrane to continue cardiolipin synthesis. Fourth, magnesium-dependent phosphatidate cytidylyltransferase catalyzes the conversion of PA into CDP-diacylglycerol. Fifth, CDP-diacylglycerol--glycerol-3-phosphate 3-phosphatidyltransferase synthesizes phosphatidylglycerophosphate (PGP). Sixth, phosphatidylglycerophosphatase and protein-tyrosine phosphatase dephosphorylates PGP to form phosphatidylglycerol (PG). Last, cardiolipin synthase catalyzes the synthesis of cardiolipin by transferring a phosphatidyl group from a second CDP-diacylglycerol to PG. It requires a divalent metal cation cofactor. Newly synthesized cardiolipins undergo remodeling, a process carried out by the enzyme tafazzin. A mutated tafazzin gene disrupts this post-synthetic remodeling and causes Barth syndrome (BTHS), an X-linked human disease (PMID: 16973164). BTHS patients seem to lack acyl specificity and consequently, many potential cardiolipin species can exist (PMID: 16226238).

Proteins:
Phosphatidate cytidylyltransferase 2 (CDS2, O95674); Cardiolipin synthase (CRLS1, Q9UJA2); CDP-diacylglycerol--glycerol-3-phosphate 3-phosphatidyltransferase, mitochondrial (PGS1, Q32NB8); Glycerol-3-phosphate acyltransferase 1, mitochondrial (GPAM, Q9HCL2); Glycerol-3-phosphate dehydrogenase [NAD(+)], cytoplasmic (GPD1, P21695); Phosphatidylglycerophosphatase and protein-tyrosine phosphatase 1 (PTPMT1, Q8WUK0); 1-acyl-sn-glycerol-3-phosphate acyltransferase epsilon (AGPAT5, Q9NUQ2)

Metabolites:
Anteisotridecanoyl-CoA; CDP-DG(i-12:0/a-13:0); CDP-DG(i-17:0/a-17:0); CL(i-12:0/a-13:0/i-17:0/a-17:0); Coenzyme A; Cytidine monophosphate; Cytidine triphosphate; Dihydroxyacetone phosphate; Glycerol 3-phosphate; Hydrogen Ion; Isododecanoyl-CoA; LPA(i-12:0/0:0); NAD; NADH; PA(i-12:0/a-13:0); PG(i-12:0/a-13:0); PGP(i-12:0/a-13:0); Phosphate; Pyrophosphate; Water

Reactions and transport:
1. NADH + Dihydroxyacetone phosphate + Hydrogen Ion => NAD + Glycerol 3-phosphate; enzyme: Glycerol-3-phosphate dehydrogenase [NAD(+)], cytoplasmic (GPD1)
2. Isododecanoyl-CoA + Glycerol 3-phosphate => Coenzyme A + LPA(i-12:0/0:0); enzyme: Glycerol-3-phosphate acyltransferase 1, mitochondrial (GPAM)
3. LPA(i-12:0/0:0) + Anteisotridecanoyl-CoA => Coenzyme A + PA(i-12:0/a-13:0); enzyme: 1-acyl-sn-glycerol-3-phosphate acyltransferase epsilon (AGPAT5)
4. Cytidine triphosphate + PA(i-12:0/a-13:0) => CDP-DG(i-12:0/a-13:0) + Pyrophosphate; enzyme: Phosphatidate cytidylyltransferase 2 (CDS2); EC 2.7.7.41
5. CDP-DG(i-12:0/a-13:0) + Glycerol 3-phosphate => Cytidine monophosphate + PGP(i-12:0/a-13:0); enzyme: CDP-diacylglycerol--glycerol-3-phosphate 3-phosphatidyltransferase, mitochondrial (PGS1); EC 2.7.8.5
6. Water + PGP(i-12:0/a-13:0) => PG(i-12:0/a-13:0) + Phosphate; enzyme: Phosphatidylglycerophosphatase and protein-tyrosine phosphatase 1 (PTPMT1)
7. CDP-DG(i-17:0/a-17:0) + PG(i-12:0/a-13:0) => Cytidine monophosphate + CL(i-12:0/a-13:0/i-17:0/a-17:0); enzyme: Cardiolipin synthase (CRLS1)

Linked pathways:
Glycolysis via Dihydroxyacetone phosphate

References:
PMID 16678169, PMID 21173190, PMID 22409430, PMID 18238778, PMID 16460752, PMID 24549054, PMID 7772607, PMID 14702039, PMID 17974005